Cardiolipin Biosynthesis CL(14:1(11Z)/14:1(9Z)/20:1(11Z)/24:0) (SMP0008816, PW009674)

Organism: Saccharomyces cerevisiae
Category: Metabolite Pathway / Metabolic

Description
The biosynthesis of cardiolipin (CL) begins in the endoplasmic reticulum. Glycerone phosphate interacts with an NADPH resulting in the release of NADP and glycerol 3-phosphate. Glycerol 3-phosphate reacts with glycerol-3-phosphate O-acyltransferase resulting in the release of 1-acyl-sn-glycerol 3-phosphate (lysophosphatidic acid or LysoPA). The resulting compound reacts with an acyl-CoA via lysophosphatidate acyltransferase, resulting in the release of a phosphatidic acid (PA or 1,2-diacyl-sn-glycerol 3-phosphate). Phosphatidic acid is transported to the mitochondrial outer membrane. Once in, it gets transported into the mitochondrial inner membrane. The phosphatidic acid reacts with cytidine triphosphate through a phosphatidate cytidyltransferase resulting in the release of a CDP-diacylglycerol (CDP-DG). The resulting compound reacts with a glycerol 3-phosphate through a CDP-diacylglycerol-glycerol-3-phosphate 3-phosphatidyltransferase resulting in the release of cytidine monophosphate and phosphatidylglycerophosphate (PGP). PGP reacts with phosphatidylglycerophosphatase GEP4 resulting in the release of phosphatidylglycerol (PG). PG reacts with a CDP-DG through a cardiolipin synthase resulting in the release of CL and cytidine monophosphate. Cardiolipin remodelling begins with the removal of an acyl chain to form 1-monolysocardiolipin (1-MLCL) via the lipase Cld1p. This is followed by the enzyme Taz1p transferring an acyl chain from a phospholipid (e.g. phosphatidylcholine) to reform cardiolipin.

Proteins
Glycerol-3-phosphate O-acyltransferase 2 (GPT2, P36148); Glycerol-3-phosphate O-acyltransferase 1 (SCT1, P32784); acyl-CoA:lyso-phospholipid acyltransferase (ALE1, Q08548); Probable 1-acyl-sn-glycerol-3-phosphate acyltransferase (SLC1, P33333); Lipase 4 (TGL4, P36165); Lysophosphatidic acid:oleoyl-CoA acyltransferase 1 (LOA1, Q06508); Lipase 5 (TGL5, Q12043); CDP-diacylglycerol--glycerol-3-phosphate 3-phosphatidyltransferase (PGS1, P25578); Phosphatidate cytidylyltransferase, mitochondrial (TAM41, P53230); Phosphatidylglycerophosphatase GEP4, mitochondrial (GEP4, P38812); Protein UPS1, mitochondrial (UPS1, Q05776); Mitochondrial distribution and morphology protein 34 (MDM34, P53083); Phosphatidate cytidylyltransferase (CDS1, P38221); Mitochondrial distribution and morphology protein 35 (MDM35, O60200); Maintenance of mitochondrial morphology protein 1 (MMM1, P41800); Mitochondrial distribution and morphology protein 10 (MDM10, P18409); Mitochondrial distribution and morphology protein 12 (MDM12, Q92328); Cardiolipin synthase (CMP-forming) (CRD1, Q07560); lipase Cldp1 (CENPK1137D_3078, N1P9W4); transacylase Taz1p (CENPK1137D_1833, N1NWI7)

Metabolites
(2E)-Hexadecenoyl-CoA; 1-MLCL(0:0/16:0/16:0/16:0); 1-palmitoylglycerol 3-phosphate; 2-MLCL(16:0/16:0/16:0/0:0); CDP-DG(14:1(11Z)/14:1(9Z)); CDP-DG(20:1(11Z)/24:0); CL(14:1(11Z)/14:1(9Z)/20:1(11Z)/24:0); Coenzyme A; Cytidine monophosphate; Cytidine triphosphate; Glycerol 3-phosphate; Glycerone phosphate; Hydrogen Ion; NADP; NADPH; PA(14:1(11Z)/14:1(9Z)); PG(16:0/16:0); PGP(16:0/16:0); Palmityl-CoA; Phosphate; Pyrophosphate; Water

Reactions
1. Hydrogen Ion + Glycerone phosphate + NADPH => NADP + Glycerol 3-phosphate
2. (2E)-Hexadecenoyl-CoA + Glycerol 3-phosphate => Coenzyme A + 1-palmitoylglycerol 3-phosphate; catalyst: Glycerol-3-phosphate O-acyltransferase (GPT2, SCT1)
3. Palmityl-CoA + 1-palmitoylglycerol 3-phosphate => Coenzyme A + PA(14:1(11Z)/14:1(9Z)); catalyst: oleoyl-CoA: lysophosphatidate acyltransferase (LOA1, ALE1, TGL4, SLC1, TGL5)
4. Transport: PA(14:1(11Z)/14:1(9Z)) [Mitochondrial Outer Membrane] => PA(14:1(11Z)/14:1(9Z)) [Inner Membrane]; transporter: Ups1/Mdm35p heterodimer (UPS1, MDM35)
5. Transport: PA(14:1(11Z)/14:1(9Z)) [Endoplasmic Reticulum] => PA(14:1(11Z)/14:1(9Z)) [Mitochondrial Outer Membrane]; transporter: ERMES COMPLEX (MMM1, MDM12, MDM10, MDM34)
6. PA(14:1(11Z)/14:1(9Z)) + Cytidine triphosphate + Hydrogen Ion => CDP-DG(14:1(11Z)/14:1(9Z)) + Pyrophosphate; catalyst: Phosphatidate cytidylyltransferase (CDS1, TAM41); EC 2.7.7.41
7. CDP-DG(14:1(11Z)/14:1(9Z)) + Glycerol 3-phosphate => Cytidine monophosphate + PGP(16:0/16:0) + Hydrogen Ion; catalyst: CDP-diacylglycerol--glycerol-3-phosphate 3-phosphatidyltransferase (PGS1); EC 2.7.8.5
8. Water + PGP(16:0/16:0) => PG(16:0/16:0) + Phosphate; catalyst: Phosphatidylglycerophosphatase GEP4, mitochondrial (GEP4); EC 3.1.3.27
9. PG(16:0/16:0) + CDP-DG(20:1(11Z)/24:0) => Cytidine monophosphate + Hydrogen Ion + CL(14:1(11Z)/14:1(9Z)/20:1(11Z)/24:0); catalyst: Cardiolipin synthase (CMP-forming) (CRD1); EC 2.7.8.41
10. CL(14:1(11Z)/14:1(9Z)/20:1(11Z)/24:0) => CL(14:1(11Z)/14:1(9Z)/20:1(11Z)/24:0) (the change is not specified)
11. CL(14:1(11Z)/14:1(9Z)/20:1(11Z)/24:0) => 1-MLCL(0:0/16:0/16:0/16:0); catalyst: lipase Cldp1 (CENPK1137D_3078)
12. 1-MLCL(0:0/16:0/16:0/16:0) => 2-MLCL(16:0/16:0/16:0/0:0)
13. 2-MLCL(16:0/16:0/16:0/0:0) => 2-MLCL(16:0/16:0/16:0/0:0) (the change is not specified)
14. 2-MLCL(16:0/16:0/16:0/0:0) => CL(14:1(11Z)/14:1(9Z)/20:1(11Z)/24:0); catalyst: transacylase Taz1p (CENPK1137D_1833)

References
PMID 8196651, PMID 7961476, PMID 15210723, PMID 7476212, PMID 8789261, PMID 9169874, PMID 11544256, PMID 8196765, PMID 24374639, PMID 7608137, PMID 1332308, PMID 8972579, PMID 8203164